One subsystem of Recon2.2_FBC_gene_names_fixed (PhysiCelldFBA/dfba_sbml_models), a genome-scale metabolic model of an organism or community that the file does not name: 12 reactions and 21 genes.
The model file names no subsystems; reactions are grouped by the subsystem or pathway that their identifiers have in BiGG, VMH, KEGG or MetaCyc, so a group may be only a fragment of its pathway.

1. 3-hydroxyisobutyryl-Coenzyme A hydrolase, EC 3.1.2.4
   3-hydroxypropanoyl-CoA(4-) + water => 3-hydroxypropionate + coenzyme A(4-) + proton  (cytoplasm)
   Genes: HGNC_4908

2. beta-Aminopropion aldehyde:NAD+ oxidoreductase (m)
   3-aminopropanal + water + NAD(1-) => beta-alanine + 2 proton + NADH(2-)  (mitochondrion)
   Genes: HGNC_404 or HGNC_406 or HGNC_407

3. 3-Aminopropanoate:2-oxoglutarate aminotransferase (m), EC 2.6.1.19, 2.6.1.55
   2-oxoglutarate(2-) + beta-alanine <=> L-glutamate(1-) + 3-oxopropanoate  (mitochondrion)
   Genes: HGNC_23

4. Propenoyl-CoA hydrolase (m), EC 4.2.1.116, 4.2.1.17
   water + acryloyl-CoA(4-) => 3-hydroxypropanoyl-CoA(4-)  (mitochondrion)
   Genes: HGNC_3151 or HGNC_3247 or (HGNC_4801 and HGNC_4803) or HGNC_890

5. 3-hydroxyisobutyryl-CoA hydrolase beta-Alanine metabolism / Propanoate metabolism EC:3.1.2.4
   3-hydroxypropanoyl-CoA(4-) + water => 3-hydroxypropionate + coenzyme A(4-) + proton  (mitochondrion)
   Genes: HGNC_4908

6. Propenoyl-CoA hydrolase (x), EC 4.2.1.116, 4.2.1.17
   water + acryloyl-CoA(4-) => 3-hydroxypropanoyl-CoA(4-)  (peroxisome)
   Genes: HGNC_3247

7. Spermidine:(acceptor) oxidoreductase
   water + dioxygen + spermidine(3+) => trimethylenediaminium + 4-ammoniobutanal + hydrogen peroxide  (cytoplasm)

8. 1,3-Diaminopropane:oxygen oxidoreductase (deaminating)
   trimethylenediaminium + water + dioxygen => 3-aminopropanal + hydrogen peroxide + ammonium  (cytoplasm)
   Genes: HGNC_549 or HGNC_550 or HGNC_80

9. beta-Aminopropion aldehyde:NAD+ oxidoreductase
   3-aminopropanal + water + NAD(1-) => beta-alanine + 2 proton + NADH(2-)  (cytoplasm)
   Genes: HGNC_15472 or HGNC_402 or HGNC_403 or HGNC_412 or HGNC_877

10. L-Histidine:beta-alanine ligase (AMP-forming) Alanine and aspartate metabolism / Histidine metabolism / beta-Alanine metabolism EC:6.3.2.11
   beta-alanine + ATP(4-) + L-histidine => AMP(2-) + carnosine + proton + diphosphate(3-)  (cytoplasm)
   Genes: HGNC_29268

11. Nalpha-(beta-alanyl)-L-histidine hydrolase IR
   carnosine + water => beta-alanine + L-histidine  (cytoplasm)
   Genes: HGNC_20675 or HGNC_24437

12. alpha-Aminobutyryl histidine hydrolase Urea cycle and metabolism of amino groups EC:3.4.13.3, EC 3.4.13.18, 3.4.13.20
   Homocarnosine + water => gamma-aminobutyric acid + L-histidine  (cytoplasm)

Subsystem: beta-Alanine metabolism